A KEGG organism pathway
Organism: Pseudoalteromonas sp. APM04 (Prokaryotes > Bacteria > other Gammaproteobacteria > Pseudoalteromonas)
The steps and any description are KEGG's general ones. This genome's genes are matched to them by orthology.
Only part of this genome's gene assignments is listed here.

Reactions:
Pantetheine 4'-phosphate <=> Dephospho-CoA. Dephospho-CoA + H2O <=> Pantetheine 4'-phosphate + AMP (R03036, EC 3.6.1.9). Catalysed by nucleoside triphosphate diphosphatase: mazG (MTP24_04125).

The pathway described above: Pantothenate and CoA biosynthesis - Pseudoalteromonas sp. APM04
KEGG pathway psad00770
Class: Metabolism > Metabolism of cofactors and vitamins
